One subsystem of 17453 (SBRG/Pseudomonas_putida_GEMs), a genome-scale metabolic model of an organism or community that the file does not name: 10 reactions and 15 genes.
The model file names no subsystems; reactions are grouped by the subsystem or pathway that their identifiers have in BiGG, VMH, KEGG or MetaCyc, so a group may be only a fragment of its pathway.

reaction | equation | compartment | EC | gene rule | PMID
fumarase | Fumarate + H2O ⇌ L-Malate | cytosol | 4.2.1.2 | PP_0897 | -
malate dehydrogenase | L-Malate + NAD+ ⇌ H+ + NADH + Oxaloacetate | cytosol | 1.1.1.37 | mdh [PP_0654] or 12633_00729 | -
citrate synthase | Acetyl-CoA + H2O + Oxaloacetate → Citrate + CoA + H+ | cytosol | 2.3.3.1, 2.3.3.16, 2.3.3.3 | PP_4194 | -
aconitase half reaction A Citrate hydro lyase | Citrate ⇌ Cis-Aconitate + H2O | cytosol | 4.2.1.3 | PP_2112 or PP_2339 | -
aconitase half reaction B Isocitrate hydro lyase | Cis-Aconitate + H2O ⇌ Isocitrate | cytosol | 4.2.1.3 | PP_2339 or PP_2112 | -
isocitrate dehydrogenase NADP | Isocitrate + NADP+ → 2-Oxoglutarate + CO2 + NADPH | cytosol | 1.1.1.42 | PP_4011 or 12633_03615 | -
2 Oxoglutarate dehydrogenase | 2-Oxoglutarate + CoA + NAD+ → CO2 + NADH + Succinyl-CoA | cytosol | 1.2.1.52, 1.2.4.2, 1.8.1.4 | 12633_03788 | -
succinyl CoA synthetase ADP forming | ATP + CoA + Succinate ⇌ ADP + Phosphate + Succinyl-CoA | cytosol | 6.2.1.5 | PP_4186 and PP_4185 | -
Malate dehydrogenase ubiquinone 8 as acceptor | L-Malate + Ubiquinone-8 → Oxaloacetate + Ubiquinol-8 | cytosol | 1.1.99.16 | PP_0751 or PP_1251 or PP_2925 | -
Oxoglutarate dehydrogenase (dihydrolipoamide S-succinyltransferase) | CoA + S Succinyldihydrolipoamide → Dihydrolipoamide + Succinyl-CoA | cytosol | 2.3.1.61 | PP_4188 | -

Subsystem: Citric Acid Cycle